fatty acid biosynthesis initiation I in an organism or community that the file does not name
Subsystem of 376_genome (pavan-kumar-s/community_modelling), a genome-scale metabolic model of an organism or community that the file does not name. It holds 12 reactions and 7 genes.

1. Acetyl-CoA carbon-dioxide ligase (rxn05321_c0), EC 2.1.3.15
   Acetyl-CoA + carboxybiotin -> Malonyl-CoA + BIOT  (cytosol)
   Genes: NODE_5_250906_249434

2. Malonyl-CoA:[acyl-carrier-protein] S-malonyltransferase (rxn05465_c0), EC 2.3.1.86
   Malonyl-CoA + ACP -> CoA + Malonyl-acyl-carrierprotein-  (cytosol)
   Genes: NODE_8_175682_177280 or NODE_3_86713_87564

3. Octanoyl-[acyl-carrier protein]:malonyl-[acyl-carrier-protein] C-acyltransferase (decarboxylating) (rxn05343_c0), EC 2.3.1.86
   H+ + Octanoyl-ACP + Malonyl-acyl-carrierprotein- -> CO2 + 3-oxodecanoyl-acp + ACP  (cytosol)
   Genes: NODE_8_175682_177280 or NODE_1_840636_839386 or NODE_10_102684_103895 or NODE_12_46972_45974 or NODE_4_289058_290056

4. acetyl-CoA:[acyl-carrier-protein] S-acetyltransferase (rxn05349_c0), EC 2.3.1.86
   Acetyl-CoA + ACP <-> CoA + Acetyl-ACP  (cytosol)
   Genes: NODE_12_46972_45974 or NODE_4_289058_290056 or NODE_8_175682_177280

5. Acyl-[acyl-carrier-protein]:malonyl-[acyl-carrier-protein] C-acyltransferase (decarboxylating) (rxn05347_c0), EC 2.3.1.86
   H+ + Malonyl-acyl-carrierprotein- + Acetyl-ACP -> CO2 + Acetoacetyl-ACP + ACP  (cytosol)
   Genes: NODE_8_175682_177280 or NODE_1_840636_839386 or NODE_10_102684_103895 or NODE_12_46972_45974 or NODE_4_289058_290056

6. Tetradecanoyl-[acyl-carrier protein]:malonyl-[acyl-carrier-protein] C-acyltransferase (decarboxylating) (rxn05344_c0), EC 2.3.1.86
   H+ + Myristoyl-ACP + Malonyl-acyl-carrierprotein- -> CO2 + 3-oxohexadecanoyl-acp + ACP  (cytosol)
   Genes: NODE_8_175682_177280 or NODE_1_840636_839386 or NODE_10_102684_103895 or NODE_12_46972_45974 or NODE_4_289058_290056

7. dodecanoyl-[acyl-carrier-protein]:malonyl-[acyl-carrier-protein] C-acyltransferase (decarboxylating) (rxn05345_c0), EC 2.3.1.86
   H+ + Dodecanoyl-ACP + Malonyl-acyl-carrierprotein- -> CO2 + 3-oxotetradecanoyl-acp + ACP  (cytosol)
   Genes: NODE_8_175682_177280 or NODE_1_840636_839386 or NODE_10_102684_103895 or NODE_12_46972_45974 or NODE_4_289058_290056

8. butyryl-[acyl-carrier protein]:malonyl-[acyl-carrier-protein] C-acyltransferase (decarboxylating) (rxn05346_c0), EC 2.3.1.86
   H+ + Butyryl-ACP + Malonyl-acyl-carrierprotein- -> CO2 + 3-Oxohexanoyl-[acp] + ACP  (cytosol)
   Genes: NODE_8_175682_177280 or NODE_1_840636_839386 or NODE_10_102684_103895 or NODE_12_46972_45974 or NODE_4_289058_290056

9. Decanoyl-[acyl-carrier protein]:malonyl-[acyl-carrier-protein] C-acyltransferase (decarboxylating) (rxn05348_c0), EC 2.3.1.86
   H+ + Decanoyl-ACP + Malonyl-acyl-carrierprotein- -> CO2 + 3-oxododecanoyl-acp + ACP  (cytosol)
   Genes: NODE_8_175682_177280 or NODE_1_840636_839386 or NODE_10_102684_103895 or NODE_12_46972_45974 or NODE_4_289058_290056

10. hexanoyl-[acyl-carrier protein]:malonyl-[acyl-carrier-protein] C-acyltransferase (decarboxylating) (rxn05350_c0), EC 2.3.1.86
   H+ + Hexanoyl-ACP + Malonyl-acyl-carrierprotein- -> CO2 + 3-oxooctanoyl-acp + ACP  (cytosol)
   Genes: NODE_8_175682_177280 or NODE_1_840636_839386 or NODE_10_102684_103895 or NODE_12_46972_45974 or NODE_4_289058_290056

11. beta-ketoacyl-ACP synthase (2) (rxn08766_c0), EC 2.3.1.180
   H+ + Acetyl-CoA + Malonyl-acyl-carrierprotein- -> CO2 + CoA + Acetoacetyl-ACP  (cytosol)
   Genes: NODE_12_46972_45974 or NODE_4_289058_290056

12. Acetyl-CoA:carbon-dioxide ligase (ADP-forming) (rxn06673_c0), EC 2.1.3.15
   Acetyl-CoA + Carboxybiotin-carboxyl-carrier protein -> Malonyl-CoA + Holo-[carboxylase]  (cytosol)
   Genes: NODE_5_250906_249434